One subsystem of Neisseria_meningitidis_MC58_SEED_model (yw595/SEED), a genome-scale metabolic model of Neisseria meningitidis MC58: 20 reactions and 9 genes.

- ATP + CMP <-> ADP + CDP in the cytosol. ATP:CMP phosphotransferase (EC 2.7.4.14, 2.7.4.25), encoded by peg.1253.
- ATP + CDP <-> ADP + CTP in the cytosol. ATP:nucleoside-diphosphate phosphatransferase (EC 2.7.4.6), encoded by peg.1260.
- ATP + NH3 + UTP <-> ADP + Phosphate + CTP + 2 H+ in the cytosol. UTP:ammonia ligase(ADP-forming) (EC 6.3.4.2), encoded by peg.1495.
- H2O + CTP + H+ -> NH3 + UTP in the cytosol. CTP aminohydrolase (EC 3.5.4.13), encoded by peg.824.
- H2O + ATP + L-Glutamine + UTP -> ADP + Phosphate + L-Glutamate + CTP + 2 H+ in the cytosol. UTP:ammonia ligase(ADP-forming) (EC 6.3.4.2), encoded by peg.1495.
- ATP + UDP <-> ADP + UTP in the cytosol. ATP:nucleoside-diphosphate phosphatransferase (EC 2.7.4.6), encoded by peg.1260.
- ATP + IDP <-> ADP + ITP in the cytosol. ATP:nucleoside-diphosphate phosphatransferase (EC 2.7.4.6), encoded by peg.1260.
- H2O + dCMP -> Phosphate + H+ + Deoxycytidine in the cytosol. 2'-Deoxycytidine 5'-monophosphate phosphohydrolase (EC 3.1.3.5), encoded by peg.1941.
- 5-10-Methylenetetrahydrofolate + dUMP -> dTMP + Dihydrofolate in the cytosol. 5,10-Methylenetetrahydrofolate:dUMP C-methyltransferase (EC 2.1.1.45), encoded by peg.1646.
- ATP + dTMP <-> ADP + dTDP in the cytosol. ATP:dTMP phosphotransferase (EC 2.7.4.9), encoded by peg.646.
- ATP + dTDP <-> ADP + TTP in the cytosol. ATP:nucleoside-diphosphate phosphatransferase (EC 2.7.4.6), encoded by peg.1260.
- H2O + dTMP -> Phosphate + H+ + Thymidine in the cytosol. Thymidylate 5'-phosphohydrolase (EC 3.1.3.5), encoded by peg.1941.
- NADPH + H+ + trdox <-> NADP + trdrd in the cytosol. TRDR (EC 1.8.1.9), encoded by peg.1277.
- ATP + dCMP <-> ADP + dCDP in the cytosol. ATP:CMP phosphotransferase (EC 2.7.4.14, 2.7.4.25), encoded by peg.1253.
- ATP + dCDP <-> ADP + dCTP in the cytosol. ATP:nucleoside-diphosphate phosphatransferase (EC 2.7.4.6), encoded by peg.1260.
- H2O + H+ + dCTP -> NH3 + dUTP in the cytosol. dCTP aminohydrolase (EC 3.5.4.13), encoded by peg.824.
- ATP + dUDP <-> ADP + dUTP in the cytosol. ATP:nucleoside-diphosphate phosphatransferase (EC 2.7.4.6), encoded by peg.1260.
- Uracil + PRPP -> PPi + UMP in the cytosol. UMP:pyrophosphate phosphoribosyltransferase (EC 2.4.2.9), encoded by peg.750.
- H2O + UMP -> Phosphate + H+ + Uridine in the cytosol. Uridine 5'-monophosphate phosphohydrolase (EC 3.1.3.5), encoded by peg.1941.
- H2O + CMP -> Phosphate + H+ + Cytidine in the cytosol. Cytidine-5'-monophosphate phosphohydrolase (EC 3.1.3.5), encoded by peg.1941.

Subsystem: pyrimidine conversions